One subsystem of GCF_001611015.1 (allons42/eBiota), a genome-scale metabolic model of an organism or community that the file does not name: 3 reactions and 2 genes.
The model file names no subsystems; reactions are grouped by the subsystem or pathway that their identifiers have in BiGG, VMH, KEGG or MetaCyc, so a group may be only a fragment of its pathway.

reaction | equation | compartment | EC | gene rule | PMID
Allantoin transport in via proton symport | Allantoin [extracellular space] + H+ [extracellular space] ⇌ Allantoin [cytosol] + H+ [cytosol] | several | - | WP_062916055.1 | -
Deoxyadenosine kinase | ATP + Deoxyadenosine → ADP + DAMP + H+ | cytosol | 2.7.1.76 | WP_036003941.1 | -
Deoxyguanosine kinase | ATP + Deoxyguanosine → ADP + DGMP + H+ | cytosol | 2.7.1.113, 2.7.1.145, 2.7.1.74 | WP_036003941.1 | -

Genes: WP_062916055.1, WP_036003941.1

Subsystem: Purine metabolism